One subsystem of ASYNPD (opencobra/COBRA.papers), a genome-scale metabolic model of Homo sapiens: 14 reactions and 14 genes.

1. N-Acetylgalactosamine Kinase, EC 2.7.1.157, 2.7.1.162
   ATP + N-Acetyl-D-Galactosamine => H+ + ADP + N-Acetyl-D-Galactosamine 1-Phosphate  (cytosol)

2. UDP-N-Acetylgalactosamine Diphosphorylase, EC 2.7.7.83
   H+ + N-Acetyl-D-Galactosamine 1-Phosphate + Uridine-5'-TrIphosphate => Diphosphate + Uridine-5'-Diphosphate-N-Acetyl-D-Galactosamine  (cytosol)

3. UDP-N-Acetylglucosamine 4-Epimerase, EC 5.1.3.7
   Uridine-5'-Diphosphate-N-Acetyl-Alpha-D-Glucosamine <=> Uridine-5'-Diphosphate-N-Acetyl-D-Galactosamine  (cytosol)
   Genes: GALE or GALE

4. N-Acetylgalactosamine Kinase (ITP)
   N-Acetyl-D-Galactosamine + Iinosine-5'-Triphosphate => H+ + N-Acetyl-D-Galactosamine 1-Phosphate + Inosine-5'-Diphosphate  (cytosol)

5. N-Acetylglucosamine Kinase, EC 2.7.1.59
   ATP + N-Acetyl-D-Glucosamine => H+ + ADP + N-Acetyl-D-Glucosamine 6-Phosphate  (cytosol)
   Genes: NAGK
   Evidence: PMID 10824116

6. Phosphoacetylglucosamine Mutase, EC 5.4.2.3
   N-Acetyl-D-Glucosamine 6-Phosphate <=> N-Acetyl-D-Glucosamine 1-Phosphate  (cytosol)
   Genes: PGM3
   Evidence: PMID 11004509

7. UDP-N-Acetylglucosamine Diphosphorylase, EC 2.7.7.23
   H+ + N-Acetyl-D-Glucosamine 1-Phosphate + Uridine-5'-TrIphosphate => Diphosphate + Uridine-5'-Diphosphate-N-Acetyl-Alpha-D-Glucosamine  (cytosol)
   Genes: UAP1 or UAP1L1
   Evidence: PMID 9603950

8. UDP-N-Acetyl-D-Glucosamine 2-Epimerase (Hydrolysis), EC 5.1.3.14
   H2O + Uridine-5'-Diphosphate-N-Acetyl-Alpha-D-Glucosamine => H+ + Uridine Diphosphate + N-Acetyl-D-Mannosamine  (cytosol)
   Genes: GNE
   Evidence: PMID 10330343, 10431835

9. N-Acetylglucosamine 2-Epimerase, EC 5.1.3.8
   N-Acetyl-D-Glucosamine <=> N-Acetyl-D-Mannosamine  (cytosol)
   Genes: RENBP
   Evidence: PMID 12499362

10. N-Acetylglucosamine-6-Phosphate Deacetylase, EC 3.5.1.25
   H2O + N-Acetyl-D-Glucosamine 6-Phosphate => D-Glucosamine-6-Phosphate + Acetate  (cytosol)
   Genes: AMDHD2
   Note: acetylglucosamine phosphate deacetylase; acetylaminodeoxyglucosephosphate acetylhydrolase; 2-acetamido-2-deoxy-D-glucose-6-phosphate amidohydrolase

11. N-Acetylglucosamine-6-Phosphate Synthase, EC 2.3.1.4
   Acetyl Coenzyme A + D-Glucosamine-6-Phosphate => H+ + CoA + N-Acetyl-D-Glucosamine 6-Phosphate  (cytosol)
   Genes: GNPNAT1

12. Glucosamine-6-Phosphate Deaminase, EC 3.5.99.6
   H2O + D-Glucosamine-6-Phosphate => Ammonium + D-Fructose 6-Phosphate  (cytosol)
   Genes: GNPDA2 or GNPDA1
   Evidence: PMID 9714720
   Note: Previously EC 5.3.1.10

13. Glutamine-Fructose-6-Phosphate Transaminase, EC 2.6.1.16
   L-Glutamine + D-Fructose 6-Phosphate => L-Glutamate + D-Glucosamine-6-Phosphate  (cytosol)
   Genes: GFPT1 or GFPT2
   Evidence: PMID 10198162, 11842094, 1460020

14. CMP Sialic Acid Synthase, EC 2.7.7.43
   N-Acetylneuraminate + Cytidine-5'-Triphosphate => Diphosphate + Cytidine-5'-Monophosphate-N-Acetyl-Beta-Neuraminate  (cytosol)
   Genes: CMAS
   Evidence: PMID 9689047

Genes: GNPNAT1, NAGK, PGM3, CMAS, GNE, GFPT1, GFPT2, GALE, UAP1, UAP1L1, AMDHD2, GNPDA2, GNPDA1, RENBP

Subsystem: Aminosugar metabolism